MAG4 (Sahak212/metabolic_models): L-phenylalanine biosynthesis II
Organism: an organism or community that the file does not name
3 reactions and 6 genes.

1. Chorismate pyruvatemutase (rxn01256_c0), EC 5.4.99.5
   Chorismate → Prephenate  (cytosol)
   KEGG R01715; MetaNetX MNXR96708

2. L-arogenate:2-oxoglutarate aminotransferase (rxn01270_c0), EC 2.6.1.78
   Oxaloacetate + Pretyrosine ⇌ L-Aspartate + Prephenate  (cytosol)
   Genes: contig_2_629417_630523 or contig_4_66161_64986 or contig_4_67577_66426 or contig_4_1493934_1492810
   KEGG R01731; MetaNetX MNXR107146

3. L-arogenate:2-oxoglutarate aminotransferase (rxn05036_c0), EC 2.6.1.79
   2-Oxoglutarate + Pretyrosine ⇌ L-Glutamate + Prephenate  (cytosol)
   Genes: contig_4_66167_64980 or contig_4_1493952_1492810
   KEGG R07276; MetaNetX MNXR110959

Genes: contig_2_629417_630523, contig_4_66161_64986, contig_4_67577_66426, contig_4_1493934_1492810, contig_4_66167_64980, contig_4_1493952_1492810